Lactobacillus salivarius strain LMG 14476 (Tjmoutinho/Lactobacillus): Reactions with no subsystem (part 2 of 2)
Organism: Ligilactobacillus salivarius
281 reactions and 204 genes.

143. D-mannose-6-phosphate aldose-ketose-isomerase, EC 5.3.1.8
   D-mannose-6-phosphate ⇌ D-fructose-6-phosphate  (cytosol)
   Genes: 1624__SBML_DOT0SBML_DOT__peg_._1764

144. D-glucose-6-phosphate aldose-ketose-isomerase, EC 5.3.1.9
   D-glucose-6-phosphate ⇌ D-fructose-6-phosphate  (cytosol)
   Genes: 1624__SBML_DOT0SBML_DOT__peg_._508

145. beta-glucosidase (methyl-alpha-D-glucoside), EC 3.2.1.21
   H2O + alpha-Methyl-D-glucoside ⇌ D-Glucose + Methanol  (cytosol)
   Genes: 1624__SBML_DOT0SBML_DOT__peg_._932

146. beta-glucosidase, EC 3.2.1.21
   H2O + beta-Methylglucoside ⇌ D-Glucose + Methanol  (cytosol)
   Genes: 1624__SBML_DOT0SBML_DOT__peg_._932

147. Gal-beta1->3GalNAc-beta1->4Gal-beta1->4Glc-beta1->1'Cer galactohydrolase, EC 3.2.1.23
   H2O + GA1 ⇌ Galactose + GA2  (cytosol)
   Genes: 1624__SBML_DOT0SBML_DOT__peg_._376

148. rxn06752, EC 3.2.1.18
   H2O + GM2 ⇌ Neu5Ac + GA2  (cytosol)
   Genes: 1624__SBML_DOT0SBML_DOT__peg_._932

149. rxn06394, EC 3.2.1.18
   Neu5Ac + LacCer ⇌ H2O + GM3  (cytosol)
   Genes: 1624__SBML_DOT0SBML_DOT__peg_._932

150. rxn03467, EC 3.2.1.18
   H2O + GT1b ⇌ Neu5Ac + GD1b  (cytosol)
   Genes: 1624__SBML_DOT0SBML_DOT__peg_._932

151. rxn06760, EC 3.2.1.18
   Neu5Ac + GM1 ⇌ H2O + GD1a  (cytosol)
   Genes: 1624__SBML_DOT0SBML_DOT__peg_._932

152. rxn03185, EC 2.4.99.8
   CMP-N-acetylneuraminate + GD1a ⇌ CMP + H+ + GT1b  (cytosol)
   Genes: 1624__SBML_DOT0SBML_DOT__peg_._577

153. rxn06759, EC 2.4.99.8
   CMP-N-acetylneuraminate + GM1 ⇌ CMP + H+ + GD1b  (cytosol)
   Genes: 1624__SBML_DOT0SBML_DOT__peg_._577

154. ATP:nucleoside-phosphate phosphotransferase, EC 2.7.4.4
   ATP + Nucleoside phosphate ⇌ ADP + NDP  (cytosol)
   Genes: 1624__SBML_DOT0SBML_DOT__peg_._649

155. myristoyl-lipoteichoic acid synthesis (n=24), unlinked, D-alanine substituted
   24 ATP + 24 D-Alanine + Myristoyllipoteichoic acid (n=24), linked, unsubstituted → 24 PPi + 24 AMP + 50 H+ + Myristoyllipoteichoic acid (n=24), linked, D-alanine substituted  (cytosol)
   Genes: 1624__SBML_DOT0SBML_DOT__peg_._1009 or 1624__SBML_DOT0SBML_DOT__peg_._1010

156. L-Serine hydro-lyase (adding homocysteine), EC 4.2.1.22
   L-Serine + Homocysteine ⇌ H2O + Cystathionine  (cytosol)
   Genes: 1624__SBML_DOT0SBML_DOT__peg_._453 or 1624__SBML_DOT0SBML_DOT__peg_._453

157. diacylglycerol kinase (n-C14:1), EC 2.7.1.107
   ATP + 1,2-Diacyl-sn-glycerol ditetradec-7-enoyl ⇌ ADP + 1,2-ditetradec-7-enoyl-sn-glycerol 3-phosphate  (cytosol)
   Genes: 1624__SBML_DOT0SBML_DOT__peg_._1017

158. CDP-diacylglycerol synthetase (n-C14:1), EC 2.7.7.41
   CTP + 1,2-ditetradec-7-enoyl-sn-glycerol 3-phosphate ⇌ PPi + H+ + CDP-1,2-ditetradec-7-enoylglycerol  (cytosol)
   Genes: 1624__SBML_DOT0SBML_DOT__peg_._605

159. O3-acetyl-L-serine:thiosulfate 2-amino-2-carboxyethyltransferase (reducing, L-cysteine-forming), EC 2.5.1.47, 2.5.1.49
   H2S2O3 + O-Acetyl-L-serine + trdrd → Acetate + H+ + Sulfite + L-Cysteine + trdox  (cytosol)
   Genes: 1624__SBML_DOT0SBML_DOT__peg_._1853

160. thiomorpholine-3-carboxylate:NADP+ 5,6-oxidoreductase, EC 1.5.1.25
   NADP + Thiomorpholine 3-carboxylate ⇌ NADPH + H+ + 3,4-Dehydrothiomorpholine-3-carboxylate  (cytosol)
   Genes: 1624__SBML_DOT0SBML_DOT__peg_._1636

161. thiomorpholine-3-carboxylate:NAD+ 5,6-oxidoreductase, EC 1.5.1.25
   NAD + Thiomorpholine 3-carboxylate ⇌ NADH + H+ + 3,4-Dehydrothiomorpholine-3-carboxylate  (cytosol)
   Genes: 1624__SBML_DOT0SBML_DOT__peg_._1636

162. quinone reductase, EC 1.6.5.2, 1.6.5.3
   NADH + H+ + 2-Demethylmenaquinone 8 → NAD + 2-Demethylmenaquinol 8  (cytosol)
   Genes: 1624__SBML_DOT0SBML_DOT__peg_._1125 or 1624__SBML_DOT0SBML_DOT__peg_._2121 or 1624__SBML_DOT0SBML_DOT__peg_._60

163. rxn02687, EC 1.1.1.379, 1.2.1.-
   NAD + (R)-Mandelate ⇌ NADH + H+ + Benzoylformate  (cytosol)
   Genes: 1624__SBML_DOT0SBML_DOT__peg_._297

164. ATP:sedoheptulose 1-phosphotransferase, EC 2.7.1.3
   ATP + Volemulose ⇌ ADP + Sedoheptulose 1-phosphate  (cytosol)
   Genes: 1624__SBML_DOT0SBML_DOT__peg_._1685

165. reduced-riboflavin:NAD+ oxidoreductase, EC 1.5.1.30, 1.5.1.41
   NADH + 2 H+ + Riboflavin ⇌ NAD + Reduced riboflavin  (cytosol)
   Genes: 1624__SBML_DOT0SBML_DOT__peg_._574

166. 2-Acetolactate carboxy-lyase, EC 4.1.1.5
   H+ + ALCTT → CO2 + ACTN  (cytosol)
   Genes: 1624__SBML_DOT0SBML_DOT__peg_._184

167. NAD kinase (dTTP), EC 2.7.1.23
   NAD + TTP ⇌ NADP + H+ + dTDP  (cytosol)
   Genes: 1624__SBML_DOT0SBML_DOT__peg_._1382

168. methionyl aminopeptidase
   H2O + gly-pro-L → Glycine + L-Proline  (cytosol)
   Genes: 1624__SBML_DOT0SBML_DOT__peg_._1358 or 1624__SBML_DOT0SBML_DOT__peg_._1186

169. lactate oxidation, EC 1.1.2.3
   L-Lactate + Ubiquinone-8 → Pyruvate + Ubiquinol-8  (cytosol)
   Genes: 1624__SBML_DOT0SBML_DOT__peg_._1509 or 1624__SBML_DOT0SBML_DOT__peg_._1750 or 1624__SBML_DOT0SBML_DOT__peg_._690

170. 2-Acetolactate pyruvate-lyase (carboxylating), EC 2.2.1.6
   TPP + ALCTT ⇌ Pyruvate + 2-Hydroxyethyl-ThPP  (cytosol)
   Genes: 1624__SBML_DOT0SBML_DOT__peg_._183

171. menaquinone biosynthesis protein-related, EC 2.5.1.64, 4.1.1.71, 4.1.3.-
   CO2 + Pyruvate + SHCHC → 2-Oxoglutarate + H+ + Isochorismate  (cytosol)

172. isopentadecanoyl-Diacylglycerol kinase, EC 2.7.1.107
   ATP + 1,2-Diisopentadecanoyl-sn-glycerol ⇌ ADP + 1,2-diisopentadecanoyl-sn-glycerol 3-phosphate  (cytosol)
   Genes: 1624__SBML_DOT0SBML_DOT__peg_._1017

173. isopentadecanoyl-phosphatidate cytidylyltransferase, EC 2.7.7.41
   CTP + 1,2-diisopentadecanoyl-sn-glycerol 3-phosphate ⇌ PPi + H+ + CDP-1,2-diisopentadecanoylglycerol  (cytosol)
   Genes: 1624__SBML_DOT0SBML_DOT__peg_._605

174. Biuret amidohydrolase, EC 3.5.1.84
   H2O + H+ + Biuret ⇌ CO2 + NH3 + Urea  (cytosol)
   Genes: 1624__SBML_DOT0SBML_DOT__peg_._364 or 1624__SBML_DOT0SBML_DOT__peg_._689

175. diacylglycerol kinase (n-C18:1), EC 2.7.1.107
   ATP + 1,2-Diacyl-sn-glycerol dioctadec-11-enoyl ⇌ ADP + 1,2-dioctadec-11-enoyl-sn-glycerol 3-phosphate  (cytosol)
   Genes: 1624__SBML_DOT0SBML_DOT__peg_._1017

176. CDP-diacylglycerol synthetase (n-C18:1), EC 2.7.7.41
   CTP + 1,2-dioctadec-11-enoyl-sn-glycerol 3-phosphate ⇌ PPi + H+ + CDP-1,2-dioctadec-11-enoylglycerol  (cytosol)
   Genes: 1624__SBML_DOT0SBML_DOT__peg_._605

177. diacylglycerol kinase (n-C16:0), EC 2.7.1.107
   ATP + 1,2-Diacyl-sn-glycerol dihexadecanoyl ⇌ ADP + 1,2-dihexadecanoyl-sn-glycerol 3-phosphate  (cytosol)
   Genes: 1624__SBML_DOT0SBML_DOT__peg_._1017

178. CDP-diacylglycerol synthetase (n-C16:0), EC 2.7.7.41
   CTP + 1,2-dihexadecanoyl-sn-glycerol 3-phosphate ⇌ PPi + H+ + CDP-1,2-dihexadecanoylglycerol  (cytosol)
   Genes: 1624__SBML_DOT0SBML_DOT__peg_._605

179. isopentadecanoyl-lipoteichoic acid synthesis (n=24), unlinked, D-alanine substituted
   24 ATP + 24 D-Alanine + Isopentadecanoyllipoteichoic acid (n=24), linked, unsubstituted → 24 PPi + 24 AMP + 48 H+ + Isopentadecanoyllipoteichoic acid (n=24), linked, D-alanine substituted  (cytosol)
   Genes: 1624__SBML_DOT0SBML_DOT__peg_._1009 or 1624__SBML_DOT0SBML_DOT__peg_._1010

180. 14-methyl-trans-pentadec-2-enoyl-ACP:NAD+ oxidoreductase (A-specific), EC 1.3.1.0
   NADH + H+ + 14-methyl-trans-pentadec-2-enoyl-ACP → NAD + 14-methyl-pentadecanoyl-ACP  (cytosol)
   Genes: 1624__SBML_DOT0SBML_DOT__peg_._506

181. Undecaprenyl-diphospho-N-acetylmuramoyl-(N-acetylglucosamine)-, EC 6.3.1.2
   ATP + NH3 + Undecaprenyl-diphospho-N-acetylmuramoyl-(N-acetylglucosamine)-L-alanyl-D-glutamyl-L-lysyl-D-alanyl-D-alanine → ADP + Phosphate + H+ + Undecaprenyl-diphospho-N-acetylmuramoyl-(N-acetylglucosamine)-L-alanyl-D-glutaminyl-L-lysyl-D-alanyl-D-alanine  (cytosol)
   Genes: 1624__SBML_DOT0SBML_DOT__peg_._598

182. 10-methyl-trans-undec-2-enoyl-ACP:NAD+ oxidoreductase (A-specific), EC 1.3.1.0
   NADH + H+ + 10-methyl-trans-undec-2-enoyl-ACP → NAD + 10-methyl-undecanoyl-ACP  (cytosol)
   Genes: 1624__SBML_DOT0SBML_DOT__peg_._506

183. 10-methyl-undecanoyl-ACP:malonyl-[acyl-carrier-protein] C-acyltransferase (decarboxylating), EC 2.3.1.0
   Malonyl-acyl-carrierprotein- + 10-methyl-undecanoyl-ACP → CO2 + ACP + 12-methyl-3-oxo-tridecanoyl-ACP  (cytosol)
   Genes: (1624__SBML_DOT0SBML_DOT__peg_._1346 or 1624__SBML_DOT0SBML_DOT__peg_._496) and 1624__SBML_DOT0SBML_DOT__peg_._500

184. 6-methyl-trans-hept-2-enoyl-ACP:NAD+ oxidoreductase (A-specific), EC 1.3.1.0
   NADH + H+ + 6-methyl-trans-hept-2-enoyl-ACP → NAD + 6-methyl-heptanoyl-ACP  (cytosol)
   Genes: 1624__SBML_DOT0SBML_DOT__peg_._506

185. 6-methyl-heptanoyl-ACP:malonyl-[acyl-carrier-protein] C-acyltransferase (decarboxylating), EC 2.3.1.0
   Malonyl-acyl-carrierprotein- + 6-methyl-heptanoyl-ACP → CO2 + ACP + 8-methyl-3-oxo-nonanoyl-ACP  (cytosol)
   Genes: (1624__SBML_DOT0SBML_DOT__peg_._1346 or 1624__SBML_DOT0SBML_DOT__peg_._496) and 1624__SBML_DOT0SBML_DOT__peg_._500

186. guanylate kinase (GMP:dATP)
   H+ + dATP + GMP ⇌ GDP + dADP  (cytosol)
   Genes: 1624__SBML_DOT0SBML_DOT__peg_._649

187. rxn03282, EC 1.1.1.1
   NAD + 5beta-Cholestane-3alpha,7alpha,26-triol ⇌ NADH + H+ + 3alpha,7alpha-Dihydroxy-5beta-cholestan-26-al  (cytosol)
   Genes: 1624__SBML_DOT0SBML_DOT__peg_._1858 or 1624__SBML_DOT0SBML_DOT__peg_._1883 or 1624__SBML_DOT0SBML_DOT__peg_._2074

188. RNA transcription
   → RNA transcription  (cytosol)
   Genes: 1624__SBML_DOT0SBML_DOT__peg_._1026 and 1624__SBML_DOT0SBML_DOT__peg_._1538 and 1624__SBML_DOT0SBML_DOT__peg_._245 and 1624__SBML_DOT0SBML_DOT__peg_._246 and 1624__SBML_DOT0SBML_DOT__peg_._329 and 1624__SBML_DOT0SBML_DOT__peg_._467 and 1624__SBML_DOT0SBML_DOT__peg_._468 and 1624__SBML_DOT0SBML_DOT__peg_._610 and 1624__SBML_DOT0SBML_DOT__peg_._665

189. alpha-D-Hexose 1-phosphate 1,6-phosphomutase, EC 5.4.2.2
   alpha-D-Hexose 1-phosphate ⇌ alpha-D-Hexose 6-phosphate  (cytosol)
   Genes: 1624__SBML_DOT0SBML_DOT__peg_._1365

190. Acetyl-CoA:maltose O-acetyltransferase, EC 2.3.1.79
   Acetyl-CoA + Maltose → CoA + Acetyl-maltose  (cytosol)
   Genes: 1624__SBML_DOT0SBML_DOT__peg_._1041

191. isotetradecanoyl-lipoteichoic acid synthesis (n=24), unlinked, D-alanine substituted
   24 ATP + 24 D-Alanine + Isotetradecanoyllipoteichoic acid (n=24), linked, unsubstituted → 24 PPi + 24 AMP + 48 H+ + Isotetradecanoyllipoteichoic acid (n=24), linked, D-alanine substituted  (cytosol)
   Genes: 1624__SBML_DOT0SBML_DOT__peg_._1009 or 1624__SBML_DOT0SBML_DOT__peg_._1010

192. aminopeptidase, EC 3.4.13.18
   H2O + Ala-Leu → L-Alanine + L-Leucine  (cytosol)
   Genes: 1624__SBML_DOT0SBML_DOT__peg_._1358 or 1624__SBML_DOT0SBML_DOT__peg_._1186

193. Secondary_alcohol:NAD+ oxidoreductase, EC 1.1.1.1
   NAD + Secondary alcohol ⇌ NADH + H+ + Ketone  (cytosol)
   Genes: 1624__SBML_DOT0SBML_DOT__peg_._1858 or 1624__SBML_DOT0SBML_DOT__peg_._1883 or 1624__SBML_DOT0SBML_DOT__peg_._2074

194. myristoyl-lipoteichoic acid synthesis (n=24), linked, glucose substituted, EC 2.4.1.52
   24 UDP-glucose + Myristoyllipoteichoic acid (n=24), linked, unsubstituted ⇌ 24 UDP + Myristoyllipoteichoic acid (n=24), linked, glucose substituted  (cytosol)
   Genes: 1624__SBML_DOT0SBML_DOT__peg_._1717

195. Protein biosynthesis
   → Protein biosynthesis  (cytosol)
   Genes: (1624__SBML_DOT0SBML_DOT__peg_._1332 or 1624__SBML_DOT0SBML_DOT__peg_._588) and (1624__SBML_DOT0SBML_DOT__peg_._1551 or 1624__SBML_DOT0SBML_DOT__peg_._2124) and 1624__SBML_DOT0SBML_DOT__peg_._1028 and 1624__SBML_DOT0SBML_DOT__peg_._1029 and 1624__SBML_DOT0SBML_DOT__peg_._1052 and 1624__SBML_DOT0SBML_DOT__peg_._1077 and 1624__SBML_DOT0SBML_DOT__peg_._1079 and 1624__SBML_DOT0SBML_DOT__peg_._1144 and 1624__SBML_DOT0SBML_DOT__peg_._1174 and 1624__SBML_DOT0SBML_DOT__peg_._1179 and 1624__SBML_DOT0SBML_DOT__peg_._1215 and 1624__SBML_DOT0SBML_DOT__peg_._13 and 1624__SBML_DOT0SBML_DOT__peg_._1327 and 1624__SBML_DOT0SBML_DOT__peg_._1328 and 1624__SBML_DOT0SBML_DOT__peg_._1336 and 1624__SBML_DOT0SBML_DOT__peg_._1337 and 1624__SBML_DOT0SBML_DOT__peg_._1490 and 1624__SBML_DOT0SBML_DOT__peg_._1491 and 1624__SBML_DOT0SBML_DOT__peg_._1492 and 1624__SBML_DOT0SBML_DOT__peg_._1497 and 1624__SBML_DOT0SBML_DOT__peg_._1502 and 1624__SBML_DOT0SBML_DOT__peg_._1513 and 1624__SBML_DOT0SBML_DOT__peg_._1531 and 1624__SBML_DOT0SBML_DOT__peg_._1532 and 1624__SBML_DOT0SBML_DOT__peg_._1537 and 1624__SBML_DOT0SBML_DOT__peg_._1539 and 1624__SBML_DOT0SBML_DOT__peg_._1540 and 1624__SBML_DOT0SBML_DOT__peg_._1541 and 1624__SBML_DOT0SBML_DOT__peg_._1545 and 1624__SBML_DOT0SBML_DOT__peg_._1546 and 1624__SBML_DOT0SBML_DOT__peg_._1547 and 1624__SBML_DOT0SBML_DOT__peg_._1548 and 1624__SBML_DOT0SBML_DOT__peg_._1549 and 1624__SBML_DOT0SBML_DOT__peg_._1550 and 1624__SBML_DOT0SBML_DOT__peg_._1552 and 1624__SBML_DOT0SBML_DOT__peg_._1553 and 1624__SBML_DOT0SBML_DOT__peg_._1554 and 1624__SBML_DOT0SBML_DOT__peg_._1555 and 1624__SBML_DOT0SBML_DOT__peg_._1556 and 1624__SBML_DOT0SBML_DOT__peg_._1557 and 1624__SBML_DOT0SBML_DOT__peg_._1558 and 1624__SBML_DOT0SBML_DOT__peg_._1559 and 1624__SBML_DOT0SBML_DOT__peg_._1560 and 1624__SBML_DOT0SBML_DOT__peg_._1561 and 1624__SBML_DOT0SBML_DOT__peg_._1562 and 1624__SBML_DOT0SBML_DOT__peg_._1563 and 1624__SBML_DOT0SBML_DOT__peg_._1564 and 1624__SBML_DOT0SBML_DOT__peg_._1565 and 1624__SBML_DOT0SBML_DOT__peg_._186 and 1624__SBML_DOT0SBML_DOT__peg_._248 and 1624__SBML_DOT0SBML_DOT__peg_._249 and 1624__SBML_DOT0SBML_DOT__peg_._273 and 1624__SBML_DOT0SBML_DOT__peg_._281 and 1624__SBML_DOT0SBML_DOT__peg_._330 and 1624__SBML_DOT0SBML_DOT__peg_._337 and 1624__SBML_DOT0SBML_DOT__peg_._339 and 1624__SBML_DOT0SBML_DOT__peg_._347 and 1624__SBML_DOT0SBML_DOT__peg_._539 and 1624__SBML_DOT0SBML_DOT__peg_._541 and 1624__SBML_DOT0SBML_DOT__peg_._542 and 1624__SBML_DOT0SBML_DOT__peg_._552 and 1624__SBML_DOT0SBML_DOT__peg_._556 and 1624__SBML_DOT0SBML_DOT__peg_._653 and 1624__SBML_DOT0SBML_DOT__peg_._659 and 1624__SBML_DOT0SBML_DOT__peg_._670 and 1624__SBML_DOT0SBML_DOT__peg_._676 and 1624__SBML_DOT0SBML_DOT__peg_._677 and 1624__SBML_DOT0SBML_DOT__peg_._678 and 1624__SBML_DOT0SBML_DOT__peg_._717 and 1624__SBML_DOT0SBML_DOT__peg_._729 and 1624__SBML_DOT0SBML_DOT__peg_._740 and 1624__SBML_DOT0SBML_DOT__peg_._801 and 1624__SBML_DOT0SBML_DOT__peg_._802 and 1624__SBML_DOT0SBML_DOT__peg_._848 and 1624__SBML_DOT0SBML_DOT__peg_._849

196. isohexadecanoyl-Diacylglycerol kinase, EC 2.7.1.107
   ATP + 1,2-Diisohexadecanoyl-sn-glycerol ⇌ ADP + 1,2-diisohexadecanoyl-sn-glycerol 3-phosphate  (cytosol)
   Genes: 1624__SBML_DOT0SBML_DOT__peg_._1017

197. isohexadecanoyl-phosphatidate cytidylyltransferase, EC 2.7.7.41
   CTP + 1,2-diisohexadecanoyl-sn-glycerol 3-phosphate ⇌ PPi + H+ + CDP-1,2-diisohexadecanoylglycerol  (cytosol)
   Genes: 1624__SBML_DOT0SBML_DOT__peg_._605

198. palmitoyl-lipoteichoic acid synthesis (n=24), unlinked, D-alanine substituted
   24 ATP + 24 D-Alanine + Palmitoyllipoteichoic acid (n=24), linked, unsubstituted → 24 PPi + 24 AMP + 48 H+ + Palmitoyllipoteichoic acid (n=24), linked, D-alanine substituted  (cytosol)
   Genes: 1624__SBML_DOT0SBML_DOT__peg_._1009 or 1624__SBML_DOT0SBML_DOT__peg_._1010

199. isohexadecanoyl-lipoteichoic acid synthesis (n=24), unlinked, D-alanine substituted
   24 ATP + 24 D-Alanine + Isohexadecanoyllipoteichoic acid (n=24), linked, unsubstituted → 24 PPi + 24 AMP + 48 H+ + Isohexadecanoyllipoteichoic acid (n=24), linked, D-alanine substituted  (cytosol)
   Genes: 1624__SBML_DOT0SBML_DOT__peg_._1009 or 1624__SBML_DOT0SBML_DOT__peg_._1010

200. anteisopentadecanoyl-lipoteichoic acid synthesis (n=24), linked, glucose substituted, EC 2.4.1.52
   24 UDP-glucose + Anteisopentadecanoyllipoteichoic acid (n=24), linked, unsubstituted ⇌ 24 UDP + Anteisopentadecanoyllipoteichoic acid (n=24), linked, glucose substituted  (cytosol)
   Genes: 1624__SBML_DOT0SBML_DOT__peg_._1717

201. UDPglucosamine 4-epimerase, EC 5.1.3.16
   UDP-glucosamine ⇌ UDP-galactosamine  (cytosol)
   Genes: 1624__SBML_DOT0SBML_DOT__peg_._1088 or 1624__SBML_DOT0SBML_DOT__peg_._1639 or 1624__SBML_DOT0SBML_DOT__peg_._380

202. 3-Phospho-D-glyceroyl phosphate phosphohydrolase, EC 3.6.1.7
   H2O + 1,3-Bisphospho-D-glycerate → Phosphate + H+ + 3-Phosphoglycerate  (cytosol)
   Genes: 1624__SBML_DOT0SBML_DOT__peg_._2023

203. ATP:erythritol 4-phosphotransferase, EC 2.7.1.27
   ATP + Phycite ⇌ ADP + D-Erythritol 4-phosphate  (cytosol)
   Genes: 1624__SBML_DOT0SBML_DOT__peg_._26

204. 3-Oxooctodecanoyl-ACP:malonyl-[acyl-carrier-protein] C-acyltransferase (decarboxylating), EC 2.3.1.0
   hexadecanoyl-acp + Malonyl-acyl-carrierprotein- → CO2 + ACP + 3-Oxooctodecanoyl-ACP  (cytosol)
   Genes: (1624__SBML_DOT0SBML_DOT__peg_._1346 or 1624__SBML_DOT0SBML_DOT__peg_._496) and 1624__SBML_DOT0SBML_DOT__peg_._500

205. rxn04132
   H2O + 5-Hydroxyisourate → CO2 + H+ + (R)-Allantoin  (cytosol)

206. ATP:viomycin O-phosphotransferase, EC 2.7.1.103
   ATP + Viomycin ⇌ ADP + H+ + O-Phosphoviomycin  (cytosol)
   Genes: 1624__SBML_DOT0SBML_DOT__peg_._1017

207. anteisopentadecanoyl-Diacylglycerol kinase, EC 2.7.1.107
   ATP + 1,2-Dianteisopentadecanoyl-sn-glycerol ⇌ ADP + 1,2-dianteisopentadecanoyl-sn-glycerol 3-phosphate  (cytosol)
   Genes: 1624__SBML_DOT0SBML_DOT__peg_._1017

208. anteisopentadecanoyl-phosphatidate cytidylyltransferase, EC 2.7.7.41
   CTP + 1,2-dianteisopentadecanoyl-sn-glycerol 3-phosphate ⇌ PPi + H+ + CDP-1,2-dianteisopentadecanoylglycerol  (cytosol)
   Genes: 1624__SBML_DOT0SBML_DOT__peg_._605

209. anteisopentadecanoyl-lipoteichoic acid synthesis (n=24), unlinked, D-alanine substituted
   24 ATP + 24 D-Alanine + Anteisopentadecanoyllipoteichoic acid (n=24), linked, unsubstituted → 24 PPi + 24 AMP + 47 H+ + Anteisopentadecanoyllipoteichoic acid (n=24), linked, D-alanine substituted  (cytosol)
   Genes: 1624__SBML_DOT0SBML_DOT__peg_._1009 or 1624__SBML_DOT0SBML_DOT__peg_._1010

210. ATP:protein-L-histidine N(pi)-phosphotransferase, EC 2.7.13.1
   ATP + Protein histidine ⇌ ADP + H+ + Protein N-pros-phosphohistidine  (cytosol)
   Genes: 1624__SBML_DOT0SBML_DOT__peg_._1219 or 1624__SBML_DOT0SBML_DOT__peg_._1425 or 1624__SBML_DOT0SBML_DOT__peg_._1518

211. L-Serine hydro-lyase (adding homocysteine), EC 4.2.1.22
   L-Serine + Selenohomocysteine ⇌ H2O + Selenocystathionine  (cytosol)
   Genes: 1624__SBML_DOT0SBML_DOT__peg_._453

212. isotetradecanoyl-lipoteichoic acid synthesis (n=24), linked, glucose substituted, EC 2.4.1.52
   24 UDP-glucose + Isotetradecanoyllipoteichoic acid (n=24), linked, unsubstituted ⇌ 24 UDP + Isotetradecanoyllipoteichoic acid (n=24), linked, glucose substituted  (cytosol)
   Genes: 1624__SBML_DOT0SBML_DOT__peg_._1717

213. rxn06750, EC 2.4.99.8
   CMP-N-acetylneuraminate + GM2 ⇌ CMP + H+ + GD2  (cytosol)
   Genes: 1624__SBML_DOT0SBML_DOT__peg_._577

214. 4-methyl-trans-pent-2-enoyl-ACP:NAD+ oxidoreductase (A-specific), EC 1.3.1.0
   NADH + H+ + 4-methyl-trans-pent-2-enoyl-ACP → NAD + 4-methyl-pentanoyl-ACP  (cytosol)
   Genes: 1624__SBML_DOT0SBML_DOT__peg_._506

215. 4-methyl-pentanoyl-ACP:malonyl-[acyl-carrier-protein] C-acyltransferase (decarboxylating), EC 2.3.1.0
   Malonyl-acyl-carrierprotein- + 4-methyl-pentanoyl-ACP → CO2 + ACP + 6-methyl-3-oxo-heptanoyl-ACP  (cytosol)
   Genes: (1624__SBML_DOT0SBML_DOT__peg_._1346 or 1624__SBML_DOT0SBML_DOT__peg_._496) and 1624__SBML_DOT0SBML_DOT__peg_._500

216. 12-methyl-trans-tridec-2-enoyl-ACP:NAD+ oxidoreductase (A-specific), EC 1.3.1.0
   NADH + H+ + 12-methyl-trans-tridec-2-enoyl-ACP → NAD + 12-methyl-tridecanoyl-ACP  (cytosol)
   Genes: 1624__SBML_DOT0SBML_DOT__peg_._506

217. 12-methyl-tridecanoyl-ACP:malonyl-[acyl-carrier-protein] C-acyltransferase (decarboxylating), EC 2.3.1.0
   Malonyl-acyl-carrierprotein- + 12-methyl-tridecanoyl-ACP → CO2 + ACP + 14-methyl-3-oxo-pentadecanoyl-ACP  (cytosol)
   Genes: (1624__SBML_DOT0SBML_DOT__peg_._1346 or 1624__SBML_DOT0SBML_DOT__peg_._496) and 1624__SBML_DOT0SBML_DOT__peg_._500

218. [Protein]-L-serine epimerase, EC 5.1.1.16
   Protein serine ⇌ [Protein]-D-serine  (cytosol)
   Genes: 1624__SBML_DOT0SBML_DOT__peg_._826

219. CMP-N-acetylneuraminate:alpha-N-acetylneuraminyl-2,3-beta-D-galactoside alpha-2,8-N-acetylneuraminyltransferase, EC 2.4.99.8
   CMP-N-acetylneuraminate + alpha-N-Acetylneuraminyl-2,3-beta-D-galactosyl-R ⇌ CMP + H+ + alpha-N-Acetylneuraminyl-2,8-alpha-N-acetylneuraminyl-2,3-beta-D- galactosyl-R  (cytosol)
   Genes: 1624__SBML_DOT0SBML_DOT__peg_._577

220. S-Methyl-3-phospho-1-thio-D-glycerate phosphohydrolase, EC 3.1.3.14
   H2O + S-Methyl-3-phospho-1-thio-D-glycerate ⇌ Phosphate + H+ + S-Methyl-1-thio-D-glycerate  (cytosol)
   Genes: 1624__SBML_DOT0SBML_DOT__peg_._1633

221. isohexadecanoyl-lipoteichoic acid synthesis (n=24), linked, glucose substituted, EC 2.4.1.52
   24 UDP-glucose + Isohexadecanoyllipoteichoic acid (n=24), linked, unsubstituted ⇌ 24 UDP + Isohexadecanoyllipoteichoic acid (n=24), linked, glucose substituted  (cytosol)
   Genes: 1624__SBML_DOT0SBML_DOT__peg_._1717

222. Lysolecithin 2,3-acylmutase, EC 5.4.1.1
   3-Lysolecithin ⇌ 2-Lysolecithin  (cytosol)
   Genes: 1624__SBML_DOT0SBML_DOT__peg_._1250 or 1624__SBML_DOT0SBML_DOT__peg_._1282

223. 3-Hydroxy-2-methylpropanoate:NAD+ oxidoreductase, EC 1.1.1.31
   NAD + 3-Hydroxyisobutyrate ⇌ NADH + H+ + 3-Oxo-2-methylpropanoate  (cytosol)
   Genes: 1624__SBML_DOT0SBML_DOT__peg_._62

224. Dihydrolipoamide:NAD+ oxidoreductase, EC 1.8.1.4
   NAD + Dihydrolipoamide ⇌ NADH + H+ + Lipoamide  (cytosol)
   Genes: 1624__SBML_DOT0SBML_DOT__peg_._125 or (1624__SBML_DOT0SBML_DOT__peg_._1431 or 1624__SBML_DOT0SBML_DOT__peg_._1432)

225. diacylglycerol kinase (n-C12:0), EC 2.7.1.107
   ATP + 1,2-Diacyl-sn-glycerol didodecanoyl ⇌ ADP + 1,2-didodecanoyl-sn-glycerol 3-phosphate  (cytosol)
   Genes: 1624__SBML_DOT0SBML_DOT__peg_._1017

226. CDP-diacylglycerol synthetase (n-C12:0), EC 2.7.7.41
   CTP + 1,2-didodecanoyl-sn-glycerol 3-phosphate ⇌ PPi + H+ + CDP-1,2-didodecanoylglycerol  (cytosol)
   Genes: 1624__SBML_DOT0SBML_DOT__peg_._605

227. 8-methyl-trans-non-2-enoyl-ACP:NAD+ oxidoreductase (A-specific), EC 1.3.1.0
   NADH + H+ + 8-methyl-trans-non-2-enoyl-ACP → NAD + 8-methyl-nonanoyl-ACP  (cytosol)
   Genes: 1624__SBML_DOT0SBML_DOT__peg_._506

228. 8-methyl-nonanoyl-ACP:malonyl-[acyl-carrier-protein] C-acyltransferase (decarboxylating), EC 2.3.1.0
   Malonyl-acyl-carrierprotein- + 8-methyl-nonanoyl-ACP → CO2 + ACP + 10-methyl-3-oxo-undecanoyl-ACP  (cytosol)
   Genes: (1624__SBML_DOT0SBML_DOT__peg_._1346 or 1624__SBML_DOT0SBML_DOT__peg_._496) and 1624__SBML_DOT0SBML_DOT__peg_._500

229. Undecaprenyl-diphospho-N-acetylmuramoyl-(N-acetylglucosamine)-, EC 6.3.1.2
   ATP + NH3 + Undecaprenyl-diphospho-N-acetylmuramoyl--N-acetylglucosamine-L-ala-D-glu-meso-2-6-diaminopimeloyl-D-ala-D-ala → ADP + Phosphate + H+ + Undecaprenyl-diphospho-N-acetylmuramoyl-(N-acetylglucosamine)-L-alanyl-D-glutaminyl-meso-2,6-diaminopimeloyl-D-alanyl-D-alanine  (cytosol)
   Genes: 1624__SBML_DOT0SBML_DOT__peg_._598

230. adenylate kinase (Inorganic triphosphate)
   AMP + Triphosphate ⇌ ADP + PPi  (cytosol)
   Genes: 1624__SBML_DOT0SBML_DOT__peg_._1543

231. rxn04133
   H2O + 5-Hydroxyisourate → CO2 + H+ + Allantoin  (cytosol)

232. Acetamide amidohydrolase, EC 3.5.1.4
   H2O + Acetamide → NH3 + Acetate  (cytosol)
   Genes: 1624__SBML_DOT0SBML_DOT__peg_._2107

233. hydrogen peroxide reductase (thioredoxin), EC 1.11.1.-
   H2O2 + trdrd → 2 H2O + trdox  (cytosol)
   Genes: Thioredoxin or Thioredoxin

234. trans-Octodec-2-enoyl-ACP:NAD+ oxidoreductase (A-specific), EC 1.3.1.0
   NADH + H+ + trans-Octodec-2-enoyl-ACP → NAD + Octodecanoyl-ACP  (cytosol)
   Genes: 1624__SBML_DOT0SBML_DOT__peg_._506

235. isotetradecanoyl-Diacylglycerol kinase, EC 2.7.1.107
   ATP + 1,2-Diisotetradecanoyl-sn-glycerol ⇌ ADP + 1,2-diisotetradecanoyl-sn-glycerol 3-phosphate  (cytosol)
   Genes: 1624__SBML_DOT0SBML_DOT__peg_._1017

236. isotetradecanoyl-phosphatidate cytidylyltransferase, EC 2.7.7.41
   CTP + 1,2-diisotetradecanoyl-sn-glycerol 3-phosphate ⇌ PPi + H+ + CDP-1,2-diisotetradecanoylglycerol  (cytosol)
   Genes: 1624__SBML_DOT0SBML_DOT__peg_._605

237. diacylglycerol kinase (n-C14:0), EC 2.7.1.107
   ATP + 1,2-Diacyl-sn-glycerol ditetradecanoyl ⇌ ADP + 1,2-ditetradecanoyl-sn-glycerol 3-phosphate  (cytosol)
   Genes: 1624__SBML_DOT0SBML_DOT__peg_._1017

238. CDP-diacylglycerol synthetase (n-C14:0), EC 2.7.7.41
   CTP + 1,2-ditetradecanoyl-sn-glycerol 3-phosphate ⇌ PPi + H+ + CDP-1,2-ditetradecanoylglycerol  (cytosol)
   Genes: 1624__SBML_DOT0SBML_DOT__peg_._605

239. 2-dehydropantoate formaldehyde-lyase (3-methyl-2-oxobutanoate-forming), EC 2.1.2.11, 4.1.2.12
   2-Dehydropantoate ⇌ Formaldehyde + 3-Methyl-2-oxobutanoate  (cytosol)
   Genes: 1624__SBML_DOT0SBML_DOT__peg_._710

240. formaldehyde:NAD+ oxidoreductase (mycothiol-formylating), EC 1.2.1.-, 1.2.1.66
   NAD + Formaldehyde + Mycothiol ⇌ NADH + H+ + S-Formylmycothiol  (cytosol)
   Genes: 1624__SBML_DOT0SBML_DOT__peg_._297

241. diacylglycerol kinase (n-C16:1), EC 2.7.1.107
   ATP + 1,2-Diacyl-sn-glycerol dihexadec-9-enoyl ⇌ ADP + 1,2-dihexadec-9-enoyl-sn-glycerol 3-phosphate  (cytosol)
   Genes: 1624__SBML_DOT0SBML_DOT__peg_._1017

242. CDP-diacylglycerol synthetase (n-C16:1), EC 2.7.7.41
   CTP + 1,2-dihexadec-9-enoyl-sn-glycerol 3-phosphate ⇌ PPi + H+ + CDP-1,2-dihexadec-9-enoylglycerol  (cytosol)
   Genes: 1624__SBML_DOT0SBML_DOT__peg_._605

243. (S)-2-methylbutanoyl-CoA:oxygen 2,3-oxidoreductase, EC 1.3.99.2
   2 H2O + 2 Tiglyl-CoA → O2 + 2 2-Methylbutyryl-CoA  (cytosol)

244. anteisoheptadecanoyl-UDP-glucosyltransferase (monoglucosyl)
   UDP-glucose + 1,2-Dianteisoheptadecanoyl-sn-glycerol → UDP + Monoglucosyl-1,2 dianteisoheptadecanoylglycerol  (cytosol)

245. anteisoheptadecanoyl-UDP-glucosyltransferase (diglucosyl)
   UDP-glucose + Monoglucosyl-1,2 dianteisoheptadecanoylglycerol → UDP + Diglucosyl-1,2 dianteisoheptadecanoylglycerol  (cytosol)

246. anteisoheptadecanoyl-lipoteichoic acid synthesis (n=24), linked, unsubstituted, EC 2.7.8.12
   24 CDPglycerol + Diglucosyl-1,2 dianteisoheptadecanoylglycerol → 24 CMP + 24 H+ + Anteisoheptadecanoyllipoteichoic acid (n=24), linked, unsubstituted  (cytosol)

247. anteisoheptadecanoyl-lipoteichoic acid synthesis (n=24), linked, glucose substituted, EC 2.4.1.52
   24 UDP-glucose + Anteisoheptadecanoyllipoteichoic acid (n=24), linked, unsubstituted ⇌ 24 UDP + Anteisoheptadecanoyllipoteichoic acid (n=24), linked, glucose substituted  (cytosol)
   Genes: 1624__SBML_DOT0SBML_DOT__peg_._1717

248. anteisoheptadecanoyl-lipoteichoic acid synthesis (n=24), unlinked, D-alanine substituted
   24 ATP + 24 D-Alanine + Anteisoheptadecanoyllipoteichoic acid (n=24), linked, unsubstituted → 24 PPi + 24 AMP + 48 H+ + Anteisoheptadecanoyllipoteichoic acid (n=24), linked, D-alanine substituted  (cytosol)
   Genes: 1624__SBML_DOT0SBML_DOT__peg_._1009 or 1624__SBML_DOT0SBML_DOT__peg_._1010

249. anteisoheptadecanoyl-lipoteichoic acid synthesis (n=24), linked, N-acetylglucosamine substituted, EC 2.7.8.-
   24 UDP-N-acetylglucosamine + Anteisoheptadecanoyllipoteichoic acid (n=24), linked, unsubstituted → 24 UDP + Anteisoheptadecanoyllipoteichoic acid (n=24), linked, N-acetyl-D-glucosamine  (cytosol)

250. Lysophospholipase L2 (2-acylglycerophosphoglycerol, n-C18:0), EC 3.1.1.5
   H+ + ocdca + Glycerophosphoglycerol → H2O + 2-Acyl-sn-glycero-3-phosphoglycerol octadecanoyl  (cytosol)

251. Phospholipase A1 (phosphatidylglycerol, n-C18:0) (periplasm), EC 3.1.1.32
   H+ + ocdca + 2-Acyl-sn-glycero-3-phosphoglycerol octadecanoyl → H2O + Phosphatidylglycerol dioctadecanoyl  (cytosol)

252. stearoyl-cardiolipin synthase
   2 Phosphatidylglycerol dioctadecanoyl → Glycerol + Stearoylcardiolipin (B. subtilis)  (cytosol)

253. TECA4S
   H2O + 30 UDP-glucose + 30 UDP-N-acetyl-D-galactosamine → 30 UDP + 30 H+ + 30 UMP + tcam  (cytosol)

254. Adenosine 3',5'-bisphosphate 3'-phosphohydrolase, EC 3.1.3.7
   H2O + Adenosine 3-5-bisphosphate → Phosphate + AMP  (cytosol)

255. stearoyl-UDP-glucosyltransferase (monoglucosyl)
   UDP-glucose + 1,2-Diacyl-sn-glycerol dioctadecanoyl → UDP + Monoglucosyl-1,2 distearoylglycerol  (cytosol)

256. stearoyl-UDP-glucosyltransferase (diglucosyl)
   UDP-glucose + Monoglucosyl-1,2 distearoylglycerol → UDP + Diglucosyl-1,2 distearoylglycerol  (cytosol)

257. stearoyl-lipoteichoic acid synthesis (n=24), linked, unsubstituted, EC 2.7.8.12
   24 CDPglycerol + Diglucosyl-1,2 distearoylglycerol → 24 CMP + 24 H+ + Stearoyllipoteichoic acid (n=24), linked, unsubstituted  (cytosol)

258. stearoyl-lipoteichoic acid synthesis (n=24), linked, glucose substituted, EC 2.4.1.52
   24 UDP-glucose + Stearoyllipoteichoic acid (n=24), linked, unsubstituted ⇌ 24 UDP + Stearoyllipoteichoic acid (n=24), linked, glucose substituted  (cytosol)
   Genes: 1624__SBML_DOT0SBML_DOT__peg_._1717

259. stearoyl-lipoteichoic acid synthesis (n=24), unlinked, D-alanine substituted
   24 ATP + 24 D-Alanine + Stearoyllipoteichoic acid (n=24), linked, unsubstituted → 24 PPi + 24 AMP + 48 H+ + Stearoyllipoteichoic acid (n=24), linked, D-alanine substituted  (cytosol)
   Genes: 1624__SBML_DOT0SBML_DOT__peg_._1009 or 1624__SBML_DOT0SBML_DOT__peg_._1010

260. stearoyl-lipoteichoic acid synthesis (n=24), linked, N-acetylglucosamine substituted, EC 2.7.8.-
   24 UDP-N-acetylglucosamine + Stearoyllipoteichoic acid (n=24), linked, unsubstituted → 24 UDP + Stearoyllipoteichoic acid (n=24), linked, N-acetyl-D-glucosamine  (cytosol)

261. Lysophospholipase L2 (2-acylglycerophosphoethanolamine, n-C18:0), EC 3.1.1.5
   H+ + Glycerophosphoethanolamine + ocdca → H2O + 2-Acyl-sn-glycero-3-phosphoethanolamine (n-C18:0)  (cytosol)

262. Phospholipase A1 (phosphatidylethanolamine, n-C18:0) (periplasm), EC 3.1.1.32
   H+ + ocdca + 2-Acyl-sn-glycero-3-phosphoethanolamine (n-C18:0) → H2O + phosphatidylethanolamine dioctadecanoyl  (cytosol)

263. isoheptadecanoyl-UDP-glucosyltransferase (monoglucosyl)
   UDP-glucose + 1,2-Diisoheptadecanoyl-sn-glycerol → UDP + Monoglucosyl-1,2 diisoheptadecanoylglycerol  (cytosol)

264. isoheptadecanoyl-UDP-glucosyltransferase (diglucosyl)
   UDP-glucose + Monoglucosyl-1,2 diisoheptadecanoylglycerol → UDP + Diglucosyl-1,2 diisoheptadecanoylglycerol  (cytosol)

265. isoheptadecanoyl-lipoteichoic acid synthesis (n=24), linked, unsubstituted, EC 2.7.8.12
   24 CDPglycerol + Diglucosyl-1,2 diisoheptadecanoylglycerol → 24 CMP + 24 H+ + Isoheptadecanoyllipoteichoic acid (n=24), linked, unsubstituted  (cytosol)

266. isoheptadecanoyl-lipoteichoic acid synthesis (n=24), linked, glucose substituted, EC 2.4.1.52
   24 UDP-glucose + Isoheptadecanoyllipoteichoic acid (n=24), linked, unsubstituted ⇌ 24 UDP + Isoheptadecanoyllipoteichoic acid (n=24), linked, glucose substituted  (cytosol)
   Genes: 1624__SBML_DOT0SBML_DOT__peg_._1717

267. isoheptadecanoyl-lipoteichoic acid synthesis (n=24), unlinked, D-alanine substituted
   24 ATP + 24 D-Alanine + Isoheptadecanoyllipoteichoic acid (n=24), linked, unsubstituted → 24 PPi + 24 AMP + 48 H+ + Isoheptadecanoyllipoteichoic acid (n=24), linked, D-alanine substituted  (cytosol)
   Genes: 1624__SBML_DOT0SBML_DOT__peg_._1009 or 1624__SBML_DOT0SBML_DOT__peg_._1010

268. isoheptadecanoyl-lipoteichoic acid synthesis (n=24), linked, N-acetylglucosamine substituted, EC 2.7.8.-
   24 UDP-N-acetylglucosamine + Isoheptadecanoyllipoteichoic acid (n=24), linked, unsubstituted → 24 UDP + Isoheptadecanoyllipoteichoic acid (n=24), linked, N-acetyl-D-glucosamine  (cytosol)

269. 2-octaprenyl-6-methoxyphenol hydroxylase
   O2 + 2-Octaprenyl-6-methoxyphenol → H2O + 2-Octaprenyl-6-methoxy-1,4-benzoquinone  (cytosol)

270. 2-octaprenylphenol hydroxylase
   O2 + 2 2-Octaprenylphenol → 2 2-Octaprenyl-6-hydroxyphenol  (cytosol)

271. CDP-glycerol:poly(glycerophosphate) glycerophosphotransferase, EC 2.7.8.12
   45 CDPglycerol + N-Acetyl-beta-D-mannosaminyl-1,4-N-acetyl-D- glucosaminyldiphosphoundecaprenol → 45 CMP + 45 H+ + Prenol-45n teichoic acid  (cytosol)

272. Poly(glycerol-phosphate) alpha-glucosyltransferase, EC 2.4.1.52
   45 UDP-glucose + Prenol-45n teichoic acid ⇌ 45 UDP + Prenol-45n teichoic acid-glucose substituted  (cytosol)
   Genes: 1624__SBML_DOT0SBML_DOT__peg_._1717

273. D-alanine-poly(phosphoribitol) ligase, EC 6.1.1.13
   45 ATP + 45 D-Alanine + Prenol-45n teichoic acid → 45 PPi + 45 AMP + 90 H+ + Prenol-45n teichoic acid-alanine substituted  (cytosol)
   Genes: (1624__SBML_DOT0SBML_DOT__peg_._1009 or 1624__SBML_DOT0SBML_DOT__peg_._1010) and (1624__SBML_DOT0SBML_DOT__peg_._1012 or 1624__SBML_DOT0SBML_DOT__peg_._464) and 1624__SBML_DOT0SBML_DOT__peg_._1013

274. biotin-carboxyl-carrier-protein:carbon-dioxide ligase (ADP-forming), EC 6.3.4.14
   ATP + H2CO3 + Holo-[carboxylase] ⇌ ADP + Phosphate + H+ + Carboxybiotin-carboxyl-carrier protein  (cytosol)
   Genes: 1624__SBML_DOT0SBML_DOT__peg_._309 and 1624__SBML_DOT0SBML_DOT__peg_._501 and 1624__SBML_DOT0SBML_DOT__peg_._503

275. Acetyl-CoA:carbon-dioxide ligase (ADP-forming), EC 6.4.1.2
   Acetyl-CoA + Carboxybiotin-carboxyl-carrier protein → Malonyl-CoA + Holo-[carboxylase]  (cytosol)
   Genes: 1624__SBML_DOT0SBML_DOT__peg_._504 and 1624__SBML_DOT0SBML_DOT__peg_._505

276. NADH dehydrogenase (menaquinone-8 & 0 protons), EC 1.6.5.3
   NADH + H+ + Menaquinone 8 → NAD + Menaquinol 8  (cytosol)
   Genes: 1624__SBML_DOT0SBML_DOT__peg_._1125 or 1624__SBML_DOT0SBML_DOT__peg_._2121 or 1624__SBML_DOT0SBML_DOT__peg_._60

277. L-Lactate dehydrogenase (menaquinone), EC 1.1.2.3
   L-Lactate + Menaquinone 8 → Pyruvate + Menaquinol 8  (cytosol)
   Genes: 1624__SBML_DOT0SBML_DOT__peg_._1509 or 1624__SBML_DOT0SBML_DOT__peg_._1750 or 1624__SBML_DOT0SBML_DOT__peg_._690

278. S-adenosylmethione:2-demethylmenaquinone methyltransferase
   S-Adenosyl-L-methionine + 2-Demethylmenaquinone 8 → S-Adenosyl-homocysteine + H+ + Menaquinone 8  (cytosol)

279. S-adenosylmethione:2-demthylmenaquinone methyltransferase (menaquinone 7)
   S-Adenosyl-homocysteine + H+ + Menaquinone 7 → S-Adenosyl-L-methionine + 2dmmq7  (cytosol)

280. 1,4-dihydroxy-2-naphthoate octaprenyltransferase
   NADH + CO2 + PPi + H+ + 2dmmq7 → NAD + 1-4-Dihydroxy-2-naphthoate + all-trans-Heptaprenyl diphosphate  (cytosol)

281. rxn12008, EC 2.5.1.-
   Isopentenyldiphosphate + all-trans-Heptaprenyl diphosphate → PPi + H+ + Farnesylfarnesylgeraniol  (cytosol)